bin13.mdl (vicru93/Community-scale-metabolic-modelling-in-AD): Pantothenate and CoA biosynthesis
Organism: an organism or community that the file does not name
9 reactions and 10 genes.
The model file names no subsystems; reactions are grouped by the subsystem or pathway that their identifiers have in BiGG, VMH, KEGG or MetaCyc, so a group may be only a fragment of its pathway.

reaction | equation | compartment | EC | gene rule | PMID
2,3-Dihydroxy-3-methylbutanoate hydro-lyase | 2,3-Dihydroxy-isovalerate => H2O + 3-Methyl-2-oxobutanoate | cytosol | 4.2.1.9 | bin13.fa_assembly.RAST.CDS.1016_mRNA and bin13.fa_assembly.RAST.CDS.1016 | -
ATP:(R)-pantoate 4-phosphotransferase | ATP + Pantoate <=> ADP + H+ + (2R)-2-hydroxy-3,3-dimethyl-4-(phosphonatooxy)butanoate | cytosol | 2.7.1.169 | bin13.fa_assembly.RAST.CDS.1908 | -
(R)-4-phosphopantoate:beta-alanine ligase (AMP-forming) | ATP + beta-Alanine + (2R)-2-hydroxy-3,3-dimethyl-4-(phosphonatooxy)butanoate => PPi + AMP + 2 H+ + 4-phosphopantothenate | cytosol | 6.3.2.36 | bin13.fa_assembly.RAST.CDS.1910_mRNA and bin13.fa_assembly.RAST.CDS.1910 | -
(R)-4'-Phosphopantothenate:L-cysteine ligase | CTP + L-Cysteine + 4-phosphopantothenate => PPi + CMP + 2 H+ + (R)-4'-Phosphopantothenoyl-L-cysteine | cytosol | 6.3.2.5 | bin13.fa_assembly.RAST.CDS.1907 | -
N-[(R)-4'-Phosphopantothenoyl]-L-cysteine carboxy-lyase | H+ + (R)-4'-Phosphopantothenoyl-L-cysteine => CO2 + Phosphopantetheine | cytosol | 4.1.1.36 | bin13.fa_assembly.RAST.CDS.1907 | -
ATP:pantetheine-4'-phosphate adenylyltransferase | ATP + Phosphopantetheine => PPi + Dephospho-CoA | cytosol | 2.7.7.3 | bin13.fa_assembly.RAST.CDS.969 and bin13.fa_assembly.RAST.CDS.969_mRNA | -
ATP:dephospho-CoA 3'-phosphotransferase | ATP + Dephospho-CoA => ADP + CoA + H+ | cytosol | 2.7.1.24 | bin13.fa_assembly.RAST.CDS.1933 and bin13.fa_assembly.RAST.CDS.1933_mRNA | -
(R)-4'-Phosphopantothenate:L-cysteine ligase | ATP + L-Cysteine + 4-phosphopantothenate => PPi + AMP + 2 H+ + (R)-4'-Phosphopantothenoyl-L-cysteine | cytosol | 6.3.2.51, 6.3.2.5 | bin13.fa_assembly.RAST.CDS.1907 | -
CoA:apo-[acyl-carrier-protein] pantetheinephosphotransferase | CoA + apo-ACP => Adenosine 3-5-bisphosphate + ACP | cytosol | 2.7.8.7, 2.7.8.- | - | -